One subsystem of Model Exported from COBRA Toolbox (hongzhonglu/yeast_GEM_multi_omics_analysis), a genome-scale metabolic model of Saccharomyces cerevisiae S288C: 49 reactions and 12 genes.

- 4-diphospho-1D-myo-inositol pentakisphosphate + H2O -> H+ + myo-inositol hexakisphosphate + phosphate in the cytoplasm. 4PP-IP5 depyrophosphorylation to IP6, encoded by VIP1 or DDP1. model.S(601,56) curated (PR #222) | rxnDirection curated (PR #227)
- 5-diphospho-1D-myo-inositol pentakisphosphate + H2O -> H+ + myo-inositol hexakisphosphate + phosphate in the cytoplasm. 5-diphosphoinositol-1,2,3,4,6-pentakisphosphate diphosphohydrolase, encoded by DDP1. model.S(601,65) curated (PR #222)
- 5-diphospho-1D-myo-inositol pentakisphosphate + 2 H+ + phosphate <-> 4,5-bis(diphospho)-1D-myo-inositol tetrakisphosphate + H2O in the cytoplasm. 5PP-IP5 pyrophosphorylation to 4,5-PP2-IP4, encoded by VIP1.
- 5-diphospho-1D-myo-inositol pentakisphosphate + 2 H+ + phosphate <-> 5,6-bis(diphospho)-1D-myo-inositol tetrakisphosphate + H2O in the cytoplasm. 5PP-IP5 pyrophosphorylation to 5,6-PP2-IP4, encoded by VIP1.
- 5,6-bis(diphospho)-1D-myo-inositol tetrakisphosphate + 3 H2O -> 3 H+ + myo-inositol 1,3,4,5,6-pentakisphosphate + 3 phosphate in the cytoplasm. diphosphoinositol-1,3,4,6-tetrakisphosphate diphosphohydrolase, encoded by DDP1. model.S(601,314) curated (PR #222)
- 6-diphospho-1D-myo-inositol pentakisphosphate + H2O -> H+ + myo-inositol hexakisphosphate + phosphate in the cytoplasm. 6PP-IP5 depyrophosphorylation to IP6, encoded by VIP1 or DDP1. model.S(601,75) curated (PR #222) | rxnDirection curated (PR #227)
- D-glucose 6-phosphate -> 1D-myo-inositol 1-phosphate in the cytoplasm. myo-inositol-1-phosphate synthase, encoded by INO1.
- 1D-myo-inositol 1-phosphate + H2O -> myo-inositol + phosphate in the cytoplasm. myo-inositol 1-phosphatase, encoded by INM2 or INM1.
- CDP-diacylglycerol (1-16:0, 2-16:1) + myo-inositol -> 2 H+ + CMP + 1-phosphatidyl-1D-myo-inositol (1-16:0, 2-16:1) in the cytoplasm. PI synthase (1-16:0, 2-16:1), ER membrane, encoded by PIS1. model.S(1281,1146) curated (PR #222)
- CDP-diacylglycerol (1-16:1, 2-16:1) + myo-inositol -> 2 H+ + CMP + 1-phosphatidyl-1D-myo-inositol (1-16:1, 2-16:1) in the cytoplasm. PI synthase (1-16:1, 2-16:1), ER membrane, encoded by PIS1. model.S(1281,1147) curated (PR #222)
- CDP-diacylglycerol (1-18:0, 2-16:1) + myo-inositol -> 2 H+ + CMP + 1-phosphatidyl-1D-myo-inositol (1-18:0, 2-16:1) in the cytoplasm. PI synthase (1-18:0, 2-16:1), ER membrane, encoded by PIS1. model.S(1281,1148) curated (PR #222)
- CDP-diacylglycerol (1-18:1, 2-16:1) + myo-inositol -> 2 H+ + CMP + 1-phosphatidyl-1D-myo-inositol (1-18:1, 2-16:1) in the cytoplasm. PI synthase (1-18:1, 2-16:1), ER membrane, encoded by PIS1. model.S(1281,1149) curated (PR #222)
- CDP-diacylglycerol (1-16:0, 2-18:1) + myo-inositol -> 2 H+ + CMP + 1-phosphatidyl-1D-myo-inositol (1-16:0, 2-18:1) in the cytoplasm. PI synthase (1-16:0, 2-18:1), ER membrane, encoded by PIS1. model.S(1281,1150) curated (PR #222)
- CDP-diacylglycerol (1-16:1, 2-18:1) + myo-inositol -> 2 H+ + CMP + 1-phosphatidyl-1D-myo-inositol (1-16:1, 2-18:1) in the cytoplasm. PI synthase (1-16:1, 2-18:1), ER membrane, encoded by PIS1. model.S(1281,1151) curated (PR #222)
- CDP-diacylglycerol (1-18:0, 2-18:1) + myo-inositol -> 2 H+ + CMP + 1-phosphatidyl-1D-myo-inositol (1-18:0, 2-18:1) in the cytoplasm. PI synthase (1-18:0, 2-18:1), ER membrane, encoded by PIS1. model.S(1281,1152) curated (PR #222)
- CDP-diacylglycerol (1-18:1, 2-18:1) + myo-inositol -> 2 H+ + CMP + 1-phosphatidyl-1D-myo-inositol (1-18:1, 2-18:1) in the cytoplasm. PI synthase (1-18:1, 2-18:1), ER membrane, encoded by PIS1. model.S(1281,1153) curated (PR #222)
- H+ + ATP + 1-phosphatidyl-1D-myo-inositol (1-16:0, 2-16:1) -> ADP + 1-phosphatidyl-1D-myo-inositol 4-phosphate (1-16:0, 2-16:1) in the cytoplasm. phosphatidylinositol 4-kinase (1-16:0, 2-16:1), cell envelope, encoded by LSB6 or STT4. model.S(600,1504) curated (PR #222)
- H+ + ATP + 1-phosphatidyl-1D-myo-inositol (1-16:1, 2-16:1) -> ADP + 1-phosphatidyl-1D-myo-inositol 4-phosphate (1-16:1, 2-16:1) in the cytoplasm. phosphatidylinositol 4-kinase (1-16:1, 2-16:1), cell envelope, encoded by LSB6 or STT4. model.S(600,1505) curated (PR #222)
- H+ + ATP + 1-phosphatidyl-1D-myo-inositol (1-18:0, 2-16:1) -> ADP + 1-phosphatidyl-1D-myo-inositol 4-phosphate (1-18:0, 2-16:1) in the cytoplasm. phosphatidylinositol 4-kinase (1-18:0, 2-16:1), cell envelope, encoded by LSB6 or STT4. model.S(600,1506) curated (PR #222)
- H+ + ATP + 1-phosphatidyl-1D-myo-inositol 4-phosphate (1-18:0, 2-16:1) -> ADP + 1-phosphatidyl-1D-myo-inositol 4,5-bisphosphate (1-18:0, 2-16:1) in the cytoplasm. PI 4-P 5-kinase (1-18:0, 2-16:1), cell envelope, encoded by MSS4. model.S(600,1554) curated (PR #222)
- 1-phosphatidyl-1D-myo-inositol 4,5-bisphosphate (1-18:0, 2-16:1) + H2O -> 2 H+ + 1-phosphatidyl-1D-myo-inositol 4-phosphate (1-18:0, 2-16:1) + phosphate in the cytoplasm. PI 4,5-P2 phosphatase (1-18:0, 2-16:1), cell envelope, encoded by INP51 or INP52 or INP53. model.S(600,1868) curated (PR #222)
- H+ + ATP + 1-phosphatidyl-1D-myo-inositol (1-18:1, 2-16:1) -> ADP + 1-phosphatidyl-1D-myo-inositol 4-phosphate (1-18:1, 2-16:1) in the cytoplasm. phosphatidylinositol 4-kinase (1-18:1, 2-16:1), cell envelope, encoded by LSB6 or STT4. model.S(600,1507) curated (PR #222)
- H+ + ATP + 1-phosphatidyl-1D-myo-inositol (1-16:0, 2-18:1) -> ADP + 1-phosphatidyl-1D-myo-inositol 4-phosphate (1-16:0, 2-18:1) in the cytoplasm. phosphatidylinositol 4-kinase (1-16:0, 2-18:1), cell envelope, encoded by LSB6 or STT4. model.S(600,1508) curated (PR #222)
- H+ + ATP + 1-phosphatidyl-1D-myo-inositol (1-16:1, 2-18:1) -> ADP + 1-phosphatidyl-1D-myo-inositol 4-phosphate (1-16:1, 2-18:1) in the cytoplasm. phosphatidylinositol 4-kinase (1-16:1, 2-18:1), cell envelope, encoded by LSB6 or STT4. model.S(600,1509) curated (PR #222)
- H+ + ATP + 1-phosphatidyl-1D-myo-inositol (1-18:0, 2-18:1) -> ADP + 1-phosphatidyl-1D-myo-inositol 4-phosphate (1-18:0, 2-18:1) in the cytoplasm. phosphatidylinositol 4-kinase (1-18:0, 2-18:1), cell envelope, encoded by LSB6 or STT4. model.S(600,1510) curated (PR #222)
- H+ + ATP + 1-phosphatidyl-1D-myo-inositol (1-18:1, 2-18:1) -> ADP + 1-phosphatidyl-1D-myo-inositol 4-phosphate (1-18:1, 2-18:1) in the cytoplasm. phosphatidylinositol 4-kinase (1-18:1, 2-18:1), cell envelope, encoded by LSB6 or STT4. model.S(600,1511) curated (PR #222)
- H+ + 1-phosphatidyl-1D-myo-inositol (1-16:0, 2-16:1) + ATP -> ADP + 1-phosphatidyl-1D-myo-inositol 4-phosphate (1-16:0, 2-16:1) in the cytoplasm. phosphatidylinositol 4-kinase (1-16:0, 2-16:1), vacuolar membrane, encoded by LSB6. model.S(1658,1512) curated (PR #222)
- H+ + ATP + 1-phosphatidyl-1D-myo-inositol (1-16:1, 2-16:1) -> ADP + 1-phosphatidyl-1D-myo-inositol 4-phosphate (1-16:1, 2-16:1) in the cytoplasm. phosphatidylinositol 4-kinase (1-16:1, 2-16:1), vacuolar membrane, encoded by LSB6. model.S(1658,1513) curated (PR #222)
- H+ + ATP + 1-phosphatidyl-1D-myo-inositol (1-18:0, 2-16:1) -> ADP + 1-phosphatidyl-1D-myo-inositol 4-phosphate (1-18:0, 2-16:1) in the cytoplasm. phosphatidylinositol 4-kinase (1-18:0, 2-16:1), vacuolar membrane, encoded by LSB6. model.S(1658,1514) curated (PR #222)
- H+ + ATP + 1-phosphatidyl-1D-myo-inositol (1-18:1, 2-16:1) -> ADP + 1-phosphatidyl-1D-myo-inositol 4-phosphate (1-18:1, 2-16:1) in the cytoplasm. phosphatidylinositol 4-kinase (1-18:1, 2-16:1), vacuolar membrane, encoded by LSB6. model.S(1658,1515) curated (PR #222)
- H+ + ATP + 1-phosphatidyl-1D-myo-inositol (1-16:0, 2-18:1) -> ADP + 1-phosphatidyl-1D-myo-inositol 4-phosphate (1-16:0, 2-18:1) in the cytoplasm. phosphatidylinositol 4-kinase (1-16:0, 2-18:1), vacuolar membrane, encoded by LSB6. model.S(1658,1516) curated (PR #222)
- H+ + ATP + 1-phosphatidyl-1D-myo-inositol (1-16:1, 2-18:1) -> ADP + 1-phosphatidyl-1D-myo-inositol 4-phosphate (1-16:1, 2-18:1) in the cytoplasm. phosphatidylinositol 4-kinase (1-16:1, 2-18:1), vacuolar membrane, encoded by LSB6. model.S(1658,1517) curated (PR #222)
- H+ + ATP + 1-phosphatidyl-1D-myo-inositol (1-18:0, 2-18:1) -> ADP + 1-phosphatidyl-1D-myo-inositol 4-phosphate (1-18:0, 2-18:1) in the cytoplasm. phosphatidylinositol 4-kinase (1-18:0, 2-18:1), vacuolar membrane, encoded by LSB6. model.S(1658,1518) curated (PR #222)
- H+ + ATP + 1-phosphatidyl-1D-myo-inositol (1-18:1, 2-18:1) -> ADP + 1-phosphatidyl-1D-myo-inositol 4-phosphate (1-18:1, 2-18:1) in the cytoplasm. phosphatidylinositol 4-kinase (1-18:1, 2-18:1), vacuolar membrane, encoded by LSB6. model.S(1658,1519) curated (PR #222)
- 1-phosphatidyl-1D-myo-inositol 4,5-bisphosphate (1-16:0, 2-16:1) + H2O -> 2 H+ + 1-phosphatidyl-1D-myo-inositol 4-phosphate (1-16:0, 2-16:1) + phosphate in the cytoplasm. PI 4,5-P2 phosphatase (1-16:0, 2-16:1), cell envelope, encoded by INP51 or INP52 or INP53. model.S(600,1866) curated (PR #222)
- 1-phosphatidyl-1D-myo-inositol 4,5-bisphosphate (1-16:1, 2-16:1) + H2O -> 2 H+ + 1-phosphatidyl-1D-myo-inositol 4-phosphate (1-16:1, 2-16:1) + phosphate in the cytoplasm. PI 4,5-P2 phosphatase (1-16:1, 2-16:1), cell envelope, encoded by INP51 or INP52 or INP53. model.S(600,1867) curated (PR #222)
- 1-phosphatidyl-1D-myo-inositol 4,5-bisphosphate (1-18:1, 2-16:1) + H2O -> 2 H+ + 1-phosphatidyl-1D-myo-inositol 4-phosphate (1-18:1, 2-16:1) + phosphate in the cytoplasm. PI 4,5-P2 phosphatase (1-18:1, 2-16:1), cell envelope, encoded by INP51 or INP52 or INP53. model.S(600,1869) curated (PR #222)
- 1-phosphatidyl-1D-myo-inositol 4,5-bisphosphate (1-16:0, 2-18:1) + H2O -> 2 H+ + 1-phosphatidyl-1D-myo-inositol 4-phosphate (1-16:0, 2-18:1) + phosphate in the cytoplasm. PI 4,5-P2 phosphatase (1-16:0, 2-18:1), cell envelope, encoded by INP51 or INP52 or INP53. model.S(600,1870) curated (PR #222)
- 1-phosphatidyl-1D-myo-inositol 4,5-bisphosphate (1-16:1, 2-18:1) + H2O -> 2 H+ + 1-phosphatidyl-1D-myo-inositol 4-phosphate (1-16:1, 2-18:1) + phosphate in the cytoplasm. PI 4,5-P2 phosphatase (1-16:1, 2-18:1), cell envelope, encoded by INP51 or INP52 or INP53. model.S(600,1871) curated (PR #222)
- 1-phosphatidyl-1D-myo-inositol 4,5-bisphosphate (1-18:0, 2-18:1) + H2O -> 2 H+ + 1-phosphatidyl-1D-myo-inositol 4-phosphate (1-18:0, 2-18:1) + phosphate in the cytoplasm. PI 4,5-P2 phosphatase (1-18:0, 2-18:1), cell envelope, encoded by INP51 or INP52 or INP53. model.S(600,1872) curated (PR #222)
- 1-phosphatidyl-1D-myo-inositol 4,5-bisphosphate (1-18:1, 2-18:1) + H2O -> 2 H+ + 1-phosphatidyl-1D-myo-inositol 4-phosphate (1-18:1, 2-18:1) + phosphate in the cytoplasm. PI 4,5-P2 phosphatase (1-18:1, 2-18:1), cell envelope, encoded by INP51 or INP52 or INP53. model.S(600,1873) curated (PR #222)
- H2O + 1-phosphatidyl-1D-myo-inositol 4,5-bisphosphate (1-16:0, 2-16:1) -> 2 H+ + phosphate + 1-phosphatidyl-1D-myo-inositol 4-phosphate (1-16:0, 2-16:1) in the cytoplasm. PI 4,5-P2 phosphatase (1-16:0, 2-16:1), cytoplasm, encoded by INP51 or INP52 or INP53. model.S(601,1874) curated (PR #222)
- H2O + 1-phosphatidyl-1D-myo-inositol 4,5-bisphosphate (1-16:1, 2-16:1) -> 2 H+ + phosphate + 1-phosphatidyl-1D-myo-inositol 4-phosphate (1-16:1, 2-16:1) in the cytoplasm. PI 4,5-P2 phosphatase (1-16:1, 2-16:1), cytoplasm, encoded by INP51 or INP52 or INP53. model.S(601,1875) curated (PR #222)
- H2O + 1-phosphatidyl-1D-myo-inositol 4,5-bisphosphate (1-18:0, 2-16:1) -> 2 H+ + phosphate + 1-phosphatidyl-1D-myo-inositol 4-phosphate (1-18:0, 2-16:1) in the cytoplasm. PI 4,5-P2 phosphatase (1-18:0, 2-16:1), cytoplasm, encoded by INP51 or INP52 or INP53. model.S(601,1876) curated (PR #222)
- H2O + 1-phosphatidyl-1D-myo-inositol 4,5-bisphosphate (1-18:1, 2-16:1) -> 2 H+ + phosphate + 1-phosphatidyl-1D-myo-inositol 4-phosphate (1-18:1, 2-16:1) in the cytoplasm. PI 4,5-P2 phosphatase (1-18:1, 2-16:1), cytoplasm, encoded by INP51 or INP52 or INP53. model.S(601,1877) curated (PR #222)
- H2O + 1-phosphatidyl-1D-myo-inositol 4,5-bisphosphate (1-16:0, 2-18:1) -> 2 H+ + phosphate + 1-phosphatidyl-1D-myo-inositol 4-phosphate (1-16:0, 2-18:1) in the cytoplasm. PI 4,5-P2 phosphatase (1-16:0, 2-18:1), cytoplasm, encoded by INP51 or INP52 or INP53. model.S(601,1878) curated (PR #222)
- H2O + 1-phosphatidyl-1D-myo-inositol 4,5-bisphosphate (1-16:1, 2-18:1) -> 2 H+ + phosphate + 1-phosphatidyl-1D-myo-inositol 4-phosphate (1-16:1, 2-18:1) in the cytoplasm. PI 4,5-P2 phosphatase (1-16:1, 2-18:1), cytoplasm, encoded by INP51 or INP52 or INP53. model.S(601,1879) curated (PR #222)
- H2O + 1-phosphatidyl-1D-myo-inositol 4,5-bisphosphate (1-18:0, 2-18:1) -> 2 H+ + phosphate + 1-phosphatidyl-1D-myo-inositol 4-phosphate (1-18:0, 2-18:1) in the cytoplasm. PI 4,5-P2 phosphatase (1-18:0, 2-18:1), cytoplasm, encoded by INP51 or INP52 or INP53. model.S(601,1880) curated (PR #222)
- H2O + 1-phosphatidyl-1D-myo-inositol 4,5-bisphosphate (1-18:1, 2-18:1) -> 2 H+ + phosphate + 1-phosphatidyl-1D-myo-inositol 4-phosphate (1-18:1, 2-18:1) in the cytoplasm. PI 4,5-P2 phosphatase (1-18:1, 2-18:1), cytoplasm, encoded by INP51 or INP52 or INP53. model.S(601,1881) curated (PR #222)

Genes: VIP1, DDP1, INM2, INM1, INO1, PIS1, LSB6, STT4, MSS4, INP51, INP52, INP53

Subsystem: Inositol phosphate metabolism